One subsystem of 892 (emmaatlls/git_repository_emma), a genome-scale metabolic model of an organism or community that the file does not name: 3 reactions and 2 genes.
The model file names no subsystems; reactions are grouped by the subsystem or pathway that their identifiers have in BiGG, VMH, KEGG or MetaCyc, so a group may be only a fragment of its pathway.

1. Cellulose synthase  UDP forming
   H2O [cytosol] + 4 UDPglucose [cytosol] => Cellulose (n=4 repeating units) [periplasm] + 4 H+ [cytosol] + 4 UDP [cytosol]
   Genes: OIDAAP_00898

2. Endo 1 4 D glucanase cellolose
   Cellulose (n=4 repeating units) + H2O => 2 Cellobiose  (periplasm)

3. Beta glucosidase  periplasmic
   Cellobiose + H2O => 2 D-Glucose  (periplasm)
   Genes: OIDAAP_00581

Genes: OIDAAP_00581, OIDAAP_00898

Subsystem: Cell Envelope Biosynthesis, Cellulose Metabolism